Anaplerotic Reactions in Brevibacterium casei S18
Subsystem of EMBL GEMs Brevibacterium casei S18, a genome-scale metabolic model of Brevibacterium casei S18. It holds 7 reactions and 9 genes.
The model file names no subsystems; reactions are grouped by the subsystem or pathway that their identifiers have in BiGG, VMH, KEGG or MetaCyc, so a group may be only a fragment of its pathway.

- Isocitrate -> Glyoxylate + Succinate in the cytosol. Isocitrate lyase (EC 4.1.3.1), encoded by aceA.
- Acetyl-CoA + Glyoxylate + H2O -> CoA + H+ + L-Malate in the cytosol. Malate synthase (EC 2.3.3.9), encoded by WP_009377462.1 or WP_009378496.1.
- L-Malate + NAD+ -> CO2 + NADH + Pyruvate in the cytosol. Malic enzyme (NAD) (EC 1.1.1.39), encoded by I6G93_RS15900 or WP_009380353.1.
- L-Malate + NADP+ -> CO2 + NADPH + Pyruvate in the cytosol. Malic enzyme (NADP) (EC 1.1.1.40), encoded by I6G93_RS15900 or WP_009380353.1.
- H2O + Diphosphate -> H+ + 2 Phosphate in the cytosol. Inorganic diphosphatase (EC 3.6.1.1), encoded by WP_009374423.1 or I6G93_RS17240 or I6G93_RS17010.
- H2O + Inorganic triphosphate -> H+ + Phosphate + Diphosphate in the cytosol. Inorganic triphosphatase (EC 3.6.1.25), encoded by I6G93_RS17240.
- ATP + Oxaloacetate -> ADP + CO2 + Phosphoenolpyruvate in the cytosol. Phosphoenolpyruvate carboxykinase (EC 4.1.1.49), encoded by WP_009381071.1.

Genes: aceA, WP_009377462.1, WP_009378496.1, I6G93_RS15900, WP_009380353.1, WP_009374423.1, I6G93_RS17240, I6G93_RS17010, WP_009381071.1